Pathway: Degradation of flavonoids - Clostridioides difficile 630Derm
KEGG pathway pdf00946
Organism: Clostridioides difficile 630Derm (Prokaryotes > Bacteria > Clostridia > Clostridioides)
Genes are placed on KEGG's reference pathway by orthology. The organism may not use every step.
Class: Metabolism > Biosynthesis of other secondary metabolites

Reactions:
  Luteolin <=> Eriodictyol (R13069). Catalysed by flavone/flavonol reductase: CD630DERM_36370.
  Apigenin <=> Naringenin (R13066). Catalysed by flavone/flavonol reductase: CD630DERM_36370.
  Quercetin <=> Taxifolin (R13067). Catalysed by flavone/flavonol reductase: CD630DERM_36370.
  Taxifolin <=> Alphitonin (R13083). Catalysed by chalcone isomerase: CD630DERM_36350.
  Kaempferol <=> Dihydrokaempferol (R13068). Catalysed by flavone/flavonol reductase: CD630DERM_36370.
  Dihydrokaempferol <=> Maesopsin (R13084). Catalysed by chalcone isomerase: CD630DERM_36350.
